Escherichia coli (bioasp/precursor): Glycolysis / Gluconeogenesis
Organism: Escherichia coli
4 reactions.
The model file names no subsystems; reactions are grouped by the subsystem or pathway that their identifiers have in BiGG, VMH, KEGG or MetaCyc, so a group may be only a fragment of its pathway.

1. glucose-6-phosphate 1-epimerase (GLUCOSE-6-PHOSPHATE-1-EPIMERASE-RXN)
   α-D-glucose 6-phosphate → β-D-glucose-6-phosphate  (NA)

2. Arbutin 6-phosphate glucohydrolase (RXN0-5295)
   arbutin-6-phosphate → hydroquinone + β-D-glucose-6-phosphate  (NA)

3. Salicin 6-phosphate glucohydrolase (RXN0-5297)
   salicin-6-phosphate → salicyl alcohol + β-D-glucose-6-phosphate  (NA)

4. acetyl-CoA:enzyme N6-(dihydrolipoyl)lysine S-acetyltransferase (DIHYDLIPACETRANS-RXN)
   dihydrolipoamide ⇌ S-acetyldihydrolipoamide  (NA)